Cobalamin transport and metabolism - Maribacter sp. MJ134
KEGG pathway mare04980
Organism: Maribacter sp. MJ134 (Prokaryotes > Bacteria > Bacteroidota > Maribacter)
The steps and any description are KEGG's general ones. This genome's genes are matched to them by orthology.
Only part of this genome's gene assignments is listed here.
Class: Organismal Systems > Digestive system

[Interactions and regulation (reference wiring, genes placed by orthology)]
- EJ994_07670 [MMAB] activates Cob(II)alamin by binding.
- Cobamide coenzyme activates EJ994_11940 [MUT]/EJ994_11945 [MUT].
- Cobamide coenzyme binds meaB.
- meaB binds EJ994_11940 [MUT]/EJ994_11945 [MUT].

[Genes]
- EJ994_00565: 5-methyltetrahydrofolate--homocysteine methyltransferase [K00548; EC 2.1.1.13]
- metH (EJ994_00575): methionine synthase [K00548; EC 2.1.1.13]
- EJ994_07670: cob(I)yrinic acid a,c-diamide adenosyltransferase [K00798; EC 2.5.1.17]
- EJ994_11940: methylmalonyl-CoA mutase [K01847; EC 5.4.99.2]
- EJ994_11945: methylmalonyl-CoA mutase [K01847; EC 5.4.99.2]
- meaB (EJ994_07840): GTPase [K07588; EC 3.6.5.-]
